One subsystem of KBase model GCF_000021385.1, a genome-scale metabolic model of Nitratidesulfovibrio vulgaris str. 'Miyazaki F': 12 reactions and 7 genes.
The model file names no subsystems; reactions are grouped by the subsystem or pathway that their identifiers have in BiGG, VMH, KEGG or MetaCyc, so a group may be only a fragment of its pathway.

reaction | equation | compartment | EC | gene rule | PMID
chorismate:L-glutamine aminotransferase | L-Glutamine + Chorismate <-> L-Glutamate + ADC | cytosol | 2.6.1.85 | DVMF_RS11750 or DVMF_RS08825 or DVMF_RS11745 | -
7,8-dihydropteroate:L-glutamate ligase (ADP-forming) | ATP + L-Glutamate + Dihydropteroate -> ADP + Phosphate + H+ + Dihydrofolate | cytosol | 6.3.2.12, 6.3.2.17 | - | -
4-amino-4-deoxychorismate pyruvate-lyase | ADC -> Pyruvate + H+ + ABEE | cytosol | 4.1.3.38 | DVMF_RS11740 | -
2-amino-4-hydroxy-6-hydroxymethyl-7,8-dihydropteridine-diphosphate:4-aminobenzoate 2-amino-4-hydroxydihydropteridine-6-methenyltransferase | ABEE + 2-Amino-4-hydroxy-6-hydroxymethyl-7-8-dihydropteridinediphosphate -> PPi + H+ + Dihydropteroate | cytosol | 2.5.1.15 | DVMF_RS00310 | -
2-amino-4-hydroxy-6-hydroxymethyl-7,8-dihydropteridine:4-aminobenzoate 2-amino-4-hydroxydihydropteridine-6-methenyltransferase | ABEE + 6-hydroxymethyl dihydropterin <-> H2O + Dihydropteroate | cytosol | 2.5.1.15 | DVMF_RS00310 | -
GTP 8,9-hydrolase | H2O + GTP -> Formamidopyrimidine nucleoside triphosphate | cytosol | 3.5.4.16 | DVMF_RS06715 | -
formamidopyrimidine nucleoside triphosphate amidohydrolase | H2O + Formamidopyrimidine nucleoside triphosphate <-> Formate + H+ + 2,5-Diaminopyrimidine nucleoside triphosphate | cytosol | 3.5.4.16 | DVMF_RS06715 | -
2,5-Diaminopyrimidine nucleoside triphosphate mutase | 2,5-Diaminopyrimidine nucleoside triphosphate <-> 2,5-Diamino-6-(5'-triphosphoryl-3',4'-trihydroxy-2'-oxopentyl)- amino-4-oxopyrimidine | cytosol | 3.5.4.16 | DVMF_RS06715 | -
2-Amino-4-hydroxy-6-(erythro-1,2,3-trihydroxypropyl) dihydropteridine triphosphate hydrolase | 2,5-Diamino-6-(5'-triphosphoryl-3',4'-trihydroxy-2'-oxopentyl)- amino-4-oxopyrimidine -> H2O + 7,8-Dihydroneopterin 3'-triphosphate | cytosol | 3.5.4.16 | DVMF_RS06715 | -
2-Amino-4-hydroxy-6-(erythro-1,2,3-trihydroxypropyl) dihydropteridine triphosphate phosphohydrolase (alkaline optimum) | 3 H2O + 7,8-Dihydroneopterin 3'-triphosphate -> 3 Phosphate + 3 H+ + Dihydroneopterin | cytosol | 3.1.3.1 | - | -
2-amino-4-hydroxy-6-(D-erythro-1,2,3-trihydroxypropyl)-7,8-dihydropteridine glycolaldehyde-lyase | Dihydroneopterin -> Glycolaldehyde + 6-hydroxymethyl dihydropterin | cytosol | 4.1.2.25 | - | -
ATP:2-amino-4-hydroxy-6-hydroxymethyl-7,8-dihydropteridine 6'-pyrophosphotransferase | ATP + 6-hydroxymethyl dihydropterin <-> AMP + H+ + 2-Amino-4-hydroxy-6-hydroxymethyl-7-8-dihydropteridinediphosphate | cytosol | 2.7.6.3 | DVMF_RS01870 | -

Subsystem: Folate biosynthesis